One subsystem of Generic genome-scale metabolic model of Homo sapiens (QuantitativeBiology/ai-hackathon-humangem), a genome-scale metabolic model of Homo sapiens: 46 reactions and 42 genes.

1. S-Adenosyl-L-homocysteine hydrolase, EC 3.13.2.1
   H2O + SAH => adenosine + homocysteine  (cytosol)
   Genes: AHCY or AHCYL2
   Evidence: PMID 8093102

2. L-serine hydro-lyase (adding homocysteine, EC 4.2.1.22
   homocysteine + serine => H2O + L-cystathionine  (cytosol)
   Genes: CBS
   Evidence: PMID 681363

3. L-cystathionine cysteine-lyase (deaminating, EC 4.4.1.1
   H2O + L-cystathionine => 2-oxobutyrate + cysteine + H+ + NH3  (cytosol)
   Genes: CTH
   Evidence: PMID 10212249, 629532

4. L-Cysteine:2-oxoglutarate aminotransferase, EC 2.6.1.1, 2.6.1.3
   AKG + cysteine <=> glutamate + mercaptopyruvate  (cytosol)
   Genes: GOT1 or GOT2
   Evidence: PMID 7426616, 7719646

5. tyrosine aminotransferase (4-methylthio-2-oxobutanoic acid), EC 2.6.1.5
   4-methylthio-2-oxobutanoic acid + glutamate => AKG + methionine  (cytosol)
   Genes: TAT

6. L-cysteate:2-oxoglutarate aminotransferase, EC 2.6.1.1, 2.6.1.3
   3-sulfopyruvate + glutamate <=> AKG + L-cysteate  (cytosol)
   Genes: GOT1 or GOT2

7. ATP:L-methionine S-adenosyltransferase, EC 2.5.1.6
   ATP + H2O + methionine => Pi + PPi + SAM  (cytosol)
   Genes: MAT1A or MAT2A
   Evidence: PMID 7213623

8. aminoacylase (N-acetylmethionine), EC 3.5.1.14
   H2O + N-acetylmethionine <=> acetate + methionine  (cytosol)
   Genes: ACY1
   Evidence: PMID 9518469

9. L-Methionine:oxygen oxidoreductase (deaminating), EC 1.4.3.2
   H2O + methionine + O2 => 4-methylthio-2-oxobutanoic acid + H+ + H2O2 + NH3  (cytosol)
   Genes: IL4I1

10. glutamine transaminase K (4-methylthio-2-oxobutanoate), EC 2.6.1.117, 2.6.1.64
   4-methylthio-2-oxobutanoic acid + glutamine => 2-oxoglutaramate + methionine  (cytosol)
   Genes: KYAT1

11. Methionine Transaminase, EC 3.1.1.3
   methionine + pyruvate <=> 4-methylthio-2-oxobutanoic acid + alanine  (cytosol)
   Evidence: PMID 1770796, 3689352, 7848263, 619045

12. Methionine Decarboxylase, EC 3.1.1.3
   4-methylthio-2-oxobutanoic acid + H+ => CO2 + 3-Methyl-Thio-Propionate  (cytosol)
   Evidence: PMID 100496, 619045

13. 3-mercaptopyruvate:sulfide sulfurtransferase, EC 2.8.1.2
   mercaptopyruvate + sulfite => pyruvate + thiosulfate  (cytosol)
   Genes: MPST or TST

14. 3-mercaptopyruvate sulfurtransferase (hydrogen-cyanide), EC 2.8.1.2
   hydrogen-cyanide + mercaptopyruvate => H+ + pyruvate + thiocyanate  (cytosol)
   Genes: MPST or TST

15. peroxidase (thiocyanate), EC 1.11.1.7, 1.2.4.4, 1.8.1.4
   H+ + H2O2 + thiocyanate <=> H2O + hypothiocyanite  (cytosol)
   Genes: EPX or LPO
   Evidence: PMID 11013238, 31989833

16. 3-Mercaptolactate:NAD+ oxidoreductase, EC 1.1.1.27
   3-mercaptolactate + NAD+ <=> H+ + mercaptopyruvate + NADH  (cytosol)
   Genes: LDHB or LDHC or LDHAL6A or LDHAL6B

17. thioredoxin-disulfide reductase (NADPH) (cystine), EC 1.8.1.9
   cystine + H+ + NADPH <=> 2 cysteine + NADP+  (cytosol)
   Genes: TXNRD2 or TXNRD3 or TXNRD1
   Evidence: PMID 18042542

18. L-cysteine:NAD+ oxidoreductase, EC 1.8.1.6
   cystine + H+ + NADH <=> 2 cysteine + NAD+  (cytosol)

19. L-cysteine hydrogen-sulfide-lyase (deaminating, EC 4.4.1.1, 4.4.1.13
   cysteine + H2O => 2 H+ + H2S + NH3 + pyruvate  (cytosol)
   Genes: CTH
   Evidence: PMID 10212249, 629532

20. L-serine hydro-lyase (adding hydrogen sulfide, L-cysteine-forming), EC 4.2.1.22
   H+ + H2S + serine => cysteine + H2O  (cytosol)
   Genes: CBS
   Evidence: PMID 681363

21. cystine to cysteine conversion
   cystine + 2 GSH <=> 2 cysteine + GSSG  (cytosol)

22. 3-mercaptolactate oxidation
   3-mercaptolactate + cysteine + NAD+ => 3-mercaptolactate-cysteine-disulfide + H+ + NADH  (cytosol)

23. Formation of Sulfocysteine
   cystine + H+ + sulfite <=> cysteine + S-Sulfo-L-Cysteine  (cytosol)
   Evidence: PMID 2621485

24. Formation of Homocystine
   2 GSH + L-Homocystine <=> GSSG + 2 homocysteine  (cytosol)
   Evidence: PMID 6808450, 24302617

25. 5-methyltetrahydrofolate:L-homocysteine S-methyltransferase, EC 2.1.1.13
   5-methyl-THF + homocysteine => H+ + methionine + THF  (cytosol)
   Genes: MTR
   Evidence: PMID 7961628, 9013615

26. arylesterase (homocysteine-thiolactone), EC 3.1.1.2
   H2O + homocysteine-thiolactone <=> H+ + homocysteine  (cytosol)
   Genes: PON1 or PON3 or PON2
   Evidence: PMID 12234471, 11226414

27. N-acetylglutamate synthase (N-acetyl-L-cystathionine), EC 2.3.1.1
   CoA + H+ + N-acetyl-L-cystathionine <=> acetyl-CoA + L-cystathionine  (mitochondria)
   Genes: NAGS
   Evidence: PMID 7126172

28. N-acetylglutamate synthase (N-acetylmethionine), EC 2.3.1.1
   CoA + H+ + N-acetylmethionine <=> acetyl-CoA + methionine  (mitochondria)
   Genes: NAGS
   Evidence: PMID 12594532, 12459178

29. N-acetylglutamate synthase (N-acetyl-L-cysteine), EC 2.3.1.1
   CoA + H+ + N-acetyl-L-cysteine <=> acetyl-CoA + cysteine  (mitochondria)
   Genes: NAGS
   Evidence: PMID 8898873, 7126172

30. L-Cysteine:2-oxoglutarate aminotransferase, EC 2.6.1.1
   AKG + cysteine <=> glutamate + mercaptopyruvate  (mitochondria)
   Genes: GOT2

31. L-cysteate:2-oxoglutarate aminotransferase, EC 2.6.1.1, 2.6.1.3
   3-sulfopyruvate + glutamate <=> AKG + L-cysteate  (mitochondria)
   Genes: GOT2

32. S-Adenosyl-L-methionine:DNA (cytosine-5-)-methyltransferase, EC 2.1.1.37
   DNA + SAM => DNA-5-methylcytosine + H+ + SAH  (cytosol)
   Genes: (DNMT3B and DNMT1) or TRDMT1 or DNMT3A or DNMT3L

33. sulfotransferase (thioredoxin), EC 2.8.2.-
   PAPS + thioredoxin => 2 H+ + oxidized thioredoxin + PAP + sulfite  (cytosol)
   Genes: SULT1A3

34. 5-methylthio-5-deoxy-D-ribose-1-phosphate ketol-isomerase, EC 5.3.1.23
   methylthioribose-1p => S-methyl-5-thio-D-ribulose-1-phosphate  (cytosol)
   Genes: MRI1

35. S-methyl-5-thio-D-ribulose-1-phosphate hydro-lyase, EC 4.2.1.109
   S-methyl-5-thio-D-ribulose-1-phosphate => 2,3-diketo-5-methylthiopentyl-1-phosphate + H2O  (cytosol)
   Genes: APIP

36. Acireductone Synthase, EC 3.1.3.77
   2,3-diketo-5-methylthiopentyl-1-phosphate + H2O => 1,2-dihydroxy-5-(methylthio)pent-1-en-3-one + Pi  (cytosol)
   Genes: ENOPH1
   Evidence: PMID 21749716

37. acireductone dioxygenase, EC 1.13.11.53
   1,2-dihydroxy-5-(methylthio)pent-1-en-3-one + O2 => 3-(methylthio)propionic acid + CO + formate + 2 H+  (cytosol)
   Genes: ADI1

38. Acireductone Dixoygenase 1, EC 1.13.11.54
   1,2-dihydroxy-5-(methylthio)pent-1-en-3-one + O2 => 4-methylthio-2-oxobutanoic acid + formate + 2 H+  (cytosol)
   Genes: ADI1
   Evidence: PMID 21749716

39. thiosulfate:cyanide sulfurtranserase, EC 2.8.1.1
   hydrogen-cyanide + thiosulfate <=> H+ + sulfite + thiocyanate  (mitochondria)
   Genes: MPST or TST
   Evidence: PMID 1953758, 9070219

40. Sulfite:oxygen oxidoreductase, EC 1.8.3.1
   H2O + O2 + sulfite => H2O2 + sulfate  (mitochondria)
   Genes: SUOX
   Evidence: PMID 12763039, 16475804, 17459792

41. sulfotransferase (dehydroalanine), EC 2.8.2.1
   dehydroalanine + NADPH + PAPS => L-cysteate + NADP+ + PAP  (cytosol)
   Genes: SULT1A3

42. (R)-2-hydroxyacid:NAD+ oxidoreductase, EC 1.1.1.37
   (S)-3-sulfolactate + NAD+ <=> 3-sulfopyruvate + H+ + NADH  (cytosol)
   Genes: MDH1 or MDH1B

43. (R)-2-hydroxyacid:NAD+ oxidoreductase, EC 1.1.1.37
   (S)-3-sulfolactate + NAD+ <=> 3-sulfopyruvate + H+ + NADH  (mitochondria)
   Genes: MDH2

44. S-adenosyl-L-methionine:DNA (cytosine-5-)-methyltransferase, EC 2.1.1.37
   DNA + SAM => DNA-5-methylcytosine + H+ + SAH  (nucleus)
   Genes: (DNMT3B and DNMT1) or TRDMT1 or DNMT3A or DNMT3L

45. L-cystine thiocysteine-lyase (deaminating, EC 4.4.1.1, 4.4.1.13, 4.4.1.35
   cystine + H2O => H+ + NH3 + pyruvate + thiocysteine  (cytosol)
   Genes: CTH

46. Hypotaurine Oxidase, Extracellular
   2 hypotaurine + O2 => 2 taurine  (extracellular)

Genes: MAT1A, MAT2A, AHCY, AHCYL2, CBS, CTH, GOT1, GOT2, MTR, ACY1, PON1, PON3, PON2, NAGS, TXNRD2, TXNRD3, TXNRD1, DNMT3B, DNMT1, TRDMT1, DNMT3A, DNMT3L, SUOX, SULT1A3, MRI1, APIP, ENOPH1, ADI1, IL4I1, TAT, MPST, TST, LDHB, LDHC, LDHAL6A, LDHAL6B, EPX, LPO, MDH1, MDH1B, MDH2, KYAT1

Subsystem: Cysteine and methionine metabolism